Pathway: Nitrogen cycle - Paenibacillus sp. S02
KEGG pathway pasz01310
Organism: Paenibacillus sp. S02 (Prokaryotes > Bacteria > Bacilli > Paenibacillus)
Derived from the reference map by orthology, which does not show that the pathway is active here.
Only part of this genome's gene assignments is listed here.
Class: Pathway map

[Assimilatory nitrate reduction, nitrate => ammonia (module M00531, complete in this genome)]
(1) Nitrate => Nitrite. Nitrite + Acceptor + H2O <=> Nitrate + Reduced acceptor (R00798, EC 1.7.99.-). Catalysed by nitrate reductase / nitrite oxidoreductase, alpha subunit: narG (KAI36_03810); nitrate reductase / nitrite oxidoreductase, beta subunit: narY (KAI36_03809); nitrate reductase gamma subunit: narX (KAI36_03807).
(2) Nitrite => Ammonia. Ammonia + 3 NAD+ + 2 H2O <=> Nitrite + 3 NADH + 3 H+ (R00787, EC 1.7.1.4). Catalysed by nitrite reductase [NAD(P)H] large subunit: nasD_1 (KAI36_00638), nasD_2 (KAI36_03323), nasD_3 (KAI36_03327). Alternatively: Ammonia + 3 NADP+ + 2 H2O <=> Nitrite + 3 NADPH + 3 H+ (R00789, EC 1.7.1.4). Catalysed by nitrite reductase [NAD(P)H] large subunit: nasD_1, nasD_2, nasD_3.

[Further reactions]
  Nitrogen => Ammonia. 16 ATP + Nitrogen + 8 Reduced ferredoxin + 8 H+ + 16 H2O <=> 16 Orthophosphate + 16 ADP + 8 Oxidized ferredoxin + 2 Ammonia + Hydrogen (R05185, EC 1.18.6.1). Catalysed by nitrogenase molybdenum-iron protein alpha chain: nifD_1 (KAI36_01041); nitrogenase iron protein NifH: nifH1 (KAI36_01040).
  Nitrate => Nitrite. Nitrate + Hydroquinone <=> Nitrite + Quinone + H2O (R09497, EC 1.7.5.1). Catalysed by nitrate reductase / nitrite oxidoreductase, alpha subunit: narG; nitrate reductase / nitrite oxidoreductase, beta subunit: narY; nitrate reductase gamma subunit: narX.

[Modules complete in this genome]
  Assimilatory nitrate reduction, nitrate => ammonia (M00531)
